Metabolic pathways - Micrococcus yunnanensis (part 6 of 6)
KEGG pathway myu01100
Organism: Micrococcus yunnanensis (Prokaryotes > Bacteria > Actinomycetota > Micrococcus)
The steps and any description are KEGG's general ones. This genome's genes are matched to them by orthology.
Only part of this genome's gene assignments is listed here.

Further reactions
Nicotinate D-ribonucleotide <=> Nicotinate. Nicotinate D-ribonucleotide + Diphosphate + ADP + Orthophosphate <=> Nicotinate + 5-Phospho-alpha-D-ribose 1-diphosphate + ATP + H2O + H+ (R01724, EC 6.3.4.21). Catalysed by nicotinate phosphoribosyltransferase: M8233_03890.
Nicotinate <=> Nicotinamide. Nicotinamide + H2O <=> Nicotinate + Ammonia (R01268, EC 3.5.1.19). Catalysed by nicotinamidase/pyrazinamidase: M8233_03885.
Nicotinate D-ribonucleotide <=> Deamino-NAD+. Deamino-NAD+ + H2O <=> AMP + Nicotinate D-ribonucleotide (R03004, EC 3.6.1.22). Catalysed by NAD+ diphosphatase: nudC (M8233_07195).
Nicotinate D-ribonucleoside <=> Nicotinate. Nicotinate D-ribonucleoside + Orthophosphate <=> Nicotinate + alpha-D-Ribose 1-phosphate + H+ (R02295, EC 2.4.2.1). Catalysed by purine-nucleoside phosphorylase: M8233_02715.
NAD+ <=> NADP+. ATP + NAD+ <=> ADP + NADP+ (R00104, EC 2.7.1.23). Catalysed by NAD+ kinase: M8233_06825.
NAD+ <=> Nicotinamide. NAD+ + Histone N6-acetyl-L-lysine + H2O <=> Nicotinamide + Histone-L-lysine + O-Acetyl-ADP-ribose + H+ (R10633, EC 2.3.1.286). Catalysed by NAD-dependent protein deacetylase/lipoamidase: M8233_02905.
NAD+ <=> Nicotinamide. NAD+ + Protein N6-acetyl-L-lysine + H2O <=> Nicotinamide + Protein lysine + O-Acetyl-ADP-ribose + H+ (R10634, EC 2.3.1.286). Catalysed by NAD-dependent protein deacetylase/lipoamidase: M8233_02905.
dGDP <=> dGTP. dGTP + Pyruvate <=> dGDP + Phosphoenolpyruvate (R01858, EC 2.7.1.40). Catalysed by pyruvate kinase: pyk, M8233_07315.
dGDP <=> dGMP. ATP + dGMP <=> ADP + dGDP (R02090, EC 2.7.4.8). Catalysed by guanylate kinase: gmk.
dCDP <=> dCMP. ATP + dCMP <=> ADP + dCDP (R01665, EC 2.7.4.25). Catalysed by CMP/dCMP kinase: cmk.
Links Enzyme N6-(lipoyl)lysine + 4-Methyl-2-oxopentanoate and [Dihydrolipoyllysine-residue (2-methylpropanoyl)transferase] S-(3-methylbutanoyl)dihydrolipoyllysine. 4-Methyl-2-oxopentanoate + Enzyme N6-(lipoyl)lysine <=> [Dihydrolipoyllysine-residue (2-methylpropanoyl)transferase] S-(3-methylbutanoyl)dihydrolipoyllysine + CO2 (R01702, EC 1.2.4.4). Catalysed by 2-oxoisovalerate dehydrogenase E1 component subunit alpha: pdhA, M8233_08525; 2-oxoisovalerate dehydrogenase E1 component subunit beta: M8233_03140, M8233_08520.
L-Alanine <=> Pyruvate. L-Alanine + NAD+ + H2O <=> Pyruvate + Ammonia + NADH + H+ (R00396, EC 1.4.1.1). Catalysed by alanine dehydrogenase: ald (M8233_09500).
L-Alanine <=> D-Alanine (R00401, EC 5.1.1.1). Catalysed by alanine racemase: alr (M8233_07985).
4-Guanidinobutanamide <=> 4-Guanidinobutanoate. 4-Guanidinobutanamide + H2O <=> 4-Guanidinobutanoate + Ammonia (R03180, EC 3.5.1.4). Catalysed by amidase: M8233_00275.
Indole <=> L-Tryptophan. L-Serine + Indole <=> L-Tryptophan + H2O (R00674, EC 4.2.1.20). Catalysed by tryptophan synthase alpha chain: trpA; tryptophan synthase beta chain: trpB.
Pyridoxamine phosphate <=> Pyridoxamine. ATP + Pyridoxamine <=> ADP + Pyridoxamine phosphate (R02493, EC 2.7.1.35). Catalysed by pyridoxine kinase: M8233_01305.
O-Phospho-L-serine <=> L-Cysteine. O-Phospho-L-serine + Hydrogen sulfide <=> L-Cysteine + Orthophosphate (R07274, EC 2.5.1.47). Catalysed by cysteine synthase: cysK.
Thymine <=> Thymidine. Thymidine + Orthophosphate <=> Thymine + 2-Deoxy-D-ribose 1-phosphate (R01570, EC 2.4.2.4). Catalysed by thymidine phosphorylase: M8233_02240.
Thymidine <=> dTMP. ATP + Thymidine <=> ADP + dTMP (R01567, EC 2.7.1.21). Catalysed by thymidine kinase: M8233_00800.
3-Hydroxypimeloyl-CoA <=> 3-Oxopimeloyl-CoA. 3-Hydroxypimeloyl-CoA + NAD+ <=> 3-Oxopimeloyl-CoA + NADH + H+ (R05305, EC 1.1.1.35). Catalysed by 3-hydroxyacyl-CoA dehydrogenase / enoyl-CoA hydratase / 3-hydroxybutyryl-CoA epimerase: M8233_09860.
3-Oxopimeloyl-CoA <=> Glutaryl-CoA. 3-Oxopimeloyl-CoA + CoA <=> Glutaryl-CoA + Acetyl-CoA (R05586, EC 2.3.1.16). Catalysed by acetyl-CoA acyltransferase: M8233_09270.
Biotin <=> Biotinyl-5'-AMP. ATP + Biotin <=> Diphosphate + Biotinyl-5'-AMP (R01074, EC 6.3.4.15). Catalysed by BirA family transcriptional regulator, biotin operon repressor / biotin---[acetyl-CoA-carboxylase] ligase: M8233_02755.
Biotinyl-5'-AMP <=> Holo-[carboxylase]. Biotinyl-5'-AMP + Apo-[carboxylase] <=> AMP + Holo-[carboxylase] (R05145, EC 6.3.4.15). Catalysed by BirA family transcriptional regulator, biotin operon repressor / biotin---[acetyl-CoA-carboxylase] ligase: M8233_02755.
HCO3- <=> CO2. HCO3- + H+ <=> CO2 + H2O (R10092, EC 4.2.1.1). Catalysed by carbonic anhydrase: M8233_02365.
ADP-glucose <=> alpha-Maltose 1-phosphate. ADP-glucose + D-Glucose 1-phosphate <=> ADP + alpha-Maltose 1-phosphate (R11530, EC 2.4.1.342). Catalysed by alpha-maltose-1-phosphate synthase: glgA (M8233_05535).
alpha-Maltose 1-phosphate <=> Amylose. alpha-Maltose 1-phosphate + Amylose(n) <=> Orthophosphate + Amylose(n+2) (R09994, EC 2.4.99.16). Catalysed by starch synthase (maltosyl-transferring): M8233_01685.
Maltose <=> D-Glucose. Maltose + H2O <=> 2 D-Glucose (R00028, EC 3.2.1.20). Catalysed by alpha-glucosidase: M8233_00715.
Maltose <=> D-Glucose. Amylose + n D-Glucose <=> n Maltose (R05196, EC 2.4.1.25). Catalysed by 4-alpha-glucanotransferase: malQ.
Tetrahydrobiopterin <=> 7,8-Dihydrobiopterin. Tetrahydrobiopterin + NADP+ <=> 7,8-Dihydrobiopterin + NADPH + H+ (R11765, EC 1.5.1.3). Catalysed by dihydrofolate reductase: M8233_08355.
L-2,4-Diaminobutanoate <=> 1,3-Diaminopropane. L-2,4-Diaminobutanoate <=> 1,3-Diaminopropane + CO2 (R07650, EC 4.1.1.86). Catalysed by L-2,4-diaminobutyrate decarboxylase: M8233_04990.
Reduced FMN <=> FMN. Reduced FMN + NADP+ <=> FMN + NADPH + H+ (R05706, EC 1.5.1.38). Catalysed by FMN reductase: M8233_03445.
Formaldehyde <=> Formate. Formaldehyde + NAD+ + H2O <=> Formate + NADH + H+ (R00604, EC 1.2.1.46). Catalysed by glutathione-independent formaldehyde dehydrogenase: M8233_01940.
Trimethylamine <=> Trimethylamine N-oxide. Trimethylamine + NADPH + H+ + Oxygen <=> Trimethylamine N-oxide + NADP+ + H2O (R05623, EC 1.14.13.148). Catalysed by trimethylamine monooxygenase: M8233_09610.
5-Oxoproline <=> L-Glutamate. ATP + 5-Oxoproline + 2 H2O <=> ADP + Orthophosphate + L-Glutamate (R00251, EC 3.5.2.9). Catalysed by 5-oxoprolinase (ATP-hydrolysing) subunit A: M8233_09150.
Propanoate <=> Propanoyl-CoA. ATP + Propanoate + CoA <=> AMP + Diphosphate + Propanoyl-CoA (R00925, EC 6.2.1.1, 6.2.1.17). Catalysed by acetyl-CoA synthetase: acs, M8233_01245, M8233_09785; propionyl-CoA synthetase: M8233_06780.
Propanoate <=> Propanoyl phosphate. ATP + Propanoate <=> ADP + Propanoyl phosphate (R01353, EC 2.7.2.1). Catalysed by acetate kinase: M8233_00640.
D-Tagatose 6-phosphate <=> D-Tagatose 1,6-bisphosphate. D-Tagatose 6-phosphate + ATP <=> D-Tagatose 1,6-bisphosphate + ADP (R03236, EC 2.7.1.11). Catalysed by ATP-dependent phosphofructokinase / diphosphate-dependent phosphofructokinase: M8233_08310.
myo-Inositol 4-phosphate <=> myo-Inositol. myo-Inositol 4-phosphate + H2O <=> myo-Inositol + Orthophosphate (R01186, EC 3.1.3.25). Catalysed by myo-inositol-1(or 4)-monophosphatase: M8233_01975, M8233_02780.
Agmatine <=> N-Carbamoylputrescine. Agmatine + H2O <=> N-Carbamoylputrescine + Ammonia (R01416, EC 3.5.3.12). Catalysed by agmatine deiminase: M8233_09220.
Putrescine <=> 4-Aminobutyraldehyde. Putrescine + Oxygen + H2O <=> 4-Aminobutyraldehyde + Ammonia + Hydrogen peroxide (R01151, EC 1.4.3.10). Catalysed by putrescine oxidase: M8233_04790.
4-Aminobutyraldehyde <=> 4-Aminobutanoate. 4-Aminobutyraldehyde + NADP+ + H2O <=> 4-Aminobutanoate + NADPH + H+ (R01986, EC 1.2.1.3). Catalysed by aldehyde dehydrogenase (NAD+): M8233_00245.
4-Aminobutyraldehyde <=> 4-Aminobutanoate. 4-Aminobutyraldehyde + NAD+ + H2O <=> 4-Aminobutanoate + NADH + H+ (R02549, EC 1.2.1.3). Catalysed by aldehyde dehydrogenase (NAD+): M8233_00245.
3,4-Dihydroxymandelaldehyde <=> 3,4-Dihydroxyphenylethyleneglycol. 3,4-Dihydroxyphenylethyleneglycol + NAD+ <=> 3,4-Dihydroxymandelaldehyde + NADH + H+ (R04880, EC 1.1.1.1). Catalysed by alcohol dehydrogenase, propanol-preferring: adhP.
L-Glutamate 5-semialdehyde <=> L-Glutamate. L-Glutamate 5-semialdehyde + NAD+ + H2O <=> L-Glutamate + NADH + H+ (R00245, EC 1.2.1.88). Catalysed by RHH-type transcriptional regulator, proline utilization regulon repressor / proline dehydrogenase / delta 1-pyrroline-5-carboxylate dehydrogenase: M8233_09215.
sn-Glycerol 3-phosphate <=> Glycerol. sn-Glycerol 3-phosphate + H2O <=> Glycerol + Orthophosphate (R00841, EC 3.1.3.21). Catalysed by glycerol-1-phosphatase: M8233_06835.
sn-Glycerol 3-phosphate <=> Glycerone phosphate. sn-Glycerol 3-phosphate + NAD+ <=> Glycerone phosphate + NADH + H+ (R00842, EC 1.1.1.94). Catalysed by glycerol-3-phosphate dehydrogenase (NAD(P)+): M8233_04125.
sn-Glycerol 3-phosphate <=> Glycerone phosphate. sn-Glycerol 3-phosphate + NADP+ <=> Glycerone phosphate + NADPH + H+ (R00844, EC 1.1.1.94). Catalysed by glycerol-3-phosphate dehydrogenase (NAD(P)+): M8233_04125.
sn-Glycerol 3-phosphate <=> Glycerol. ATP + Glycerol <=> ADP + sn-Glycerol 3-phosphate (R00847, EC 2.7.1.30). Catalysed by glycerol kinase: glpK (M8233_10970).
sn-Glycerol 3-phosphate <=> Glycerone phosphate. sn-Glycerol 3-phosphate + FAD <=> Glycerone phosphate + FADH2 (R00848, EC 1.1.5.3). Catalysed by glycerol-3-phosphate dehydrogenase: M8233_10960.
N-Acetyl-D-glucosamine 6-phosphate <=> D-Glucosamine 6-phosphate. N-Acetyl-D-glucosamine 6-phosphate + H2O <=> D-Glucosamine 6-phosphate + Acetate (R02059, EC 3.5.1.25). Catalysed by N-acetylglucosamine-6-phosphate deacetylase: M8233_03990.
CDP-diacylglycerol <=> Phosphatidylglycerophosphate. CDP-diacylglycerol + sn-Glycerol 3-phosphate <=> CMP + Phosphatidylglycerophosphate (R01801, EC 2.7.8.5). Catalysed by CDP-diacylglycerol---glycerol-3-phosphate 3-phosphatidyltransferase: pgsA (M8233_03325).
CDP-diacylglycerol + Phosphatidylglycerol <=> Cardiolipin. Phosphatidylglycerol + CDP-diacylglycerol <=> Cardiolipin + CMP (R02030, EC 2.7.8.41). Catalysed by cardiolipin synthase (CMP-forming): M8233_03075.
Cardiolipin <=> Phosphatidylglycerol. 2 Phosphatidylglycerol <=> Cardiolipin + Glycerol (R07390, EC 2.7.8.-). Catalysed by cardiolipin synthase A/B: M8233_10410.
D-Glucose 6-phosphate <=> D-Fructose 6-phosphate (R00771, EC 5.3.1.9). Catalysed by glucose-6-phosphate isomerase: M8233_05395.
D-Glucose 6-phosphate <=> 1D-myo-Inositol 3-phosphate (R07324, EC 5.5.1.4). Catalysed by myo-inositol-1-phosphate synthase: M8233_11160.
D-Ornithine <=> D-Arginine. D-Arginine + H2O <=> D-Ornithine + Urea (R02458, EC 3.5.3.10). Catalysed by guanidinobutyrase / D-arginase: speB (M8233_01955).
Cys-Gly <=> Glycine + L-Cysteine. Cys-Gly + H2O <=> L-Cysteine + Glycine (R00899, EC 3.4.11.1, 3.4.11.2). Catalysed by leucyl aminopeptidase: M8233_06380; aminopeptidase N: pepN (M8233_04570), pepN (M8233_05525).
R-S-Cysteinylglycine <=> S-Substituted L-cysteine. R-S-Cysteinylglycine + H2O <=> S-Substituted L-cysteine + Glycine (R04951, EC 3.4.11.1, 3.4.11.2). Catalysed by leucyl aminopeptidase: M8233_06380; aminopeptidase N: pepN.
Nitroalkane <=> Nitrite. Ethylnitronate + Oxygen + Reduced FMN <=> Acetaldehyde + Nitrite + FMN + H2O (R00025, EC 1.13.12.16). Catalysed by nitronate monooxygenase: M8233_10455.
ITP <=> IMP. ITP + H2O <=> IMP + Diphosphate (R00720, EC 3.6.1.66). Catalysed by XTP/dITP diphosphohydrolase: M8233_03920.
ITP <=> IDP. ATP + IDP <=> ADP + ITP (R00722, EC 2.7.4.6). Catalysed by nucleoside-diphosphate kinase: ndk.
Ethanol <=> Acetaldehyde. Ethanol + NAD+ <=> Acetaldehyde + NADH + H+ (R00754, EC 1.1.1.1). Catalysed by alcohol dehydrogenase, propanol-preferring: adhP.
Dolichyl phosphate D-mannose <=> GDP-mannose + Dolichyl phosphate. GDP-mannose + Dolichyl phosphate <=> GDP + Dolichyl phosphate D-mannose (R01009, EC 2.4.1.83). Catalysed by dolichol-phosphate mannosyltransferase: M8233_05685.
O-Acetyl-L-homoserine <=> L-Homocysteine. O-Acetyl-L-homoserine + Hydrogen sulfide <=> L-Homocysteine + Acetate (R01287, EC 2.5.1.49). Catalysed by O-acetylhomoserine (thiol)-lyase: M8233_00955, M8233_02825, M8233_10080.
(R)-S-Lactoylglutathione <=> (R)-Lactate. (R)-S-Lactoylglutathione + H2O <=> Glutathione + (R)-Lactate (R01736, EC 3.1.2.6). Catalysed by hydroxyacylglutathione hydrolase: M8233_10405.
O-Acetyl-L-homoserine <=> L-Homoserine. Acetyl-CoA + L-Homoserine <=> CoA + O-Acetyl-L-homoserine (R01776, EC 2.3.1.31). Catalysed by homoserine O-acetyltransferase/O-succinyltransferase: M8233_02830.
O-Acetyl-L-homoserine <=> L-Homocysteine. O-Acetyl-L-homoserine + Thiosulfate + Thioredoxin + H+ <=> L-Homocysteine + Sulfite + Thioredoxin disulfide + Acetate (R02026). Catalysed by cystathionine gamma-synthase: M8233_08415, M8233_10075; O-acetylhomoserine (thiol)-lyase: M8233_00955, M8233_02825, M8233_10080.
Imidazole-4-acetaldehyde <=> Imidazole-4-acetate. Imidazole-4-acetaldehyde + NAD+ + H2O <=> Imidazole-4-acetate + NADH + H+ (R04065, EC 1.2.1.3). Catalysed by aldehyde dehydrogenase (NAD+): M8233_00245.
Nicotinamide-beta-riboside <=> Nicotinamide. Nicotinamide-beta-riboside + Orthophosphate <=> Nicotinamide + alpha-D-Ribose 1-phosphate (R02294, EC 2.4.2.1). Catalysed by purine-nucleoside phosphorylase: M8233_02715.
Nicotinamide D-ribonucleotide <=> NAD+. NAD+ + H2O <=> AMP + Nicotinamide D-ribonucleotide (R00103, EC 3.6.1.22). Catalysed by NAD+ diphosphatase: nudC.
Nicotinamide D-ribonucleotide <=> NAD+. ATP + Nicotinamide D-ribonucleotide <=> Diphosphate + NAD+ (R00137, EC 2.7.7.18). Catalysed by nicotinate-nucleotide adenylyltransferase: nadD.
Nicotinamide D-ribonucleotide <=> Nicotinate D-ribonucleotide. Nicotinamide D-ribonucleotide + H2O <=> Nicotinate D-ribonucleotide + Ammonia (R02322, EC 3.5.1.42). Catalysed by nicotinamide-nucleotide amidase: M8233_03330.
Deoxycytidine <=> Deoxyuridine. Deoxycytidine + H2O <=> Deoxyuridine + Ammonia (R02485, EC 3.5.4.5). Catalysed by cytidine deaminase: M8233_02235.
Deoxyuridine <=> dUMP. ATP + Deoxyuridine <=> ADP + dUMP (R02099, EC 2.7.1.21). Catalysed by thymidine kinase: M8233_00800.
Deoxyuridine <=> Uracil. Deoxyuridine + Orthophosphate <=> Uracil + 2-Deoxy-D-ribose 1-phosphate (R02484, EC 2.4.2.4, 2.4.2.1). Catalysed by thymidine phosphorylase: M8233_02240; purine-nucleoside phosphorylase: M8233_02715.
beta-D-Fructose 6-phosphate <=> alpha-D-Glucose 6-phosphate. alpha-D-Glucose 6-phosphate <=> beta-D-Fructose 6-phosphate (R02740, EC 5.3.1.9). Catalysed by glucose-6-phosphate isomerase: M8233_05395.
2-Deoxy-D-ribose 5-phosphate <=> D-Glyceraldehyde 3-phosphate. 2-Deoxy-D-ribose 5-phosphate <=> D-Glyceraldehyde 3-phosphate + Acetaldehyde (R01066, EC 4.1.2.4). Catalysed by deoxyribose-phosphate aldolase: deoC (M8233_02705).
3-Oxoacyl-[acyl-carrier protein] <=> (3R)-3-Hydroxyacyl-[acyl-carrier protein]. (3R)-3-Hydroxyacyl-[acyl-carrier protein] + NADP+ <=> 3-Oxoacyl-[acyl-carrier protein] + NADPH + H+ (R02767, EC 1.1.1.100). Catalysed by 3-oxoacyl-[acyl-carrier protein] reductase: fabG, M8233_05480, M8233_05555.
UDP-N-acetylmuramoyl-L-alanine <=> UDP-N-acetylmuramoyl-L-alanyl-D-glutamate. ATP + UDP-N-acetylmuramoyl-L-alanine + D-Glutamate <=> ADP + Orthophosphate + UDP-N-acetylmuramoyl-L-alanyl-D-glutamate (R02783, EC 6.3.2.9). Catalysed by UDP-N-acetylmuramoylalanine--D-glutamate ligase: murD (M8233_06535).
UDP-N-acetylmuramoyl-L-alanyl-gamma-D-glutamyl-L-lysine <=> UDPMurNAc(oyl-L-Ala-D-gamma-Glu-L-Lys-D-Ala-D-Ala). ATP + UDP-N-acetylmuramoyl-L-alanyl-gamma-D-glutamyl-L-lysine + D-Alanyl-D-alanine <=> ADP + Orthophosphate + UDPMurNAc(oyl-L-Ala-D-gamma-Glu-L-Lys-D-Ala-D-Ala) (R04573, EC 6.3.2.10). Catalysed by UDP-N-acetylmuramoyl-tripeptide--D-alanyl-D-alanine ligase: M8233_06545.
UDPMurNAc(oyl-L-Ala-D-gamma-Glu-L-Lys-D-Ala-D-Ala) <=> MurAc(oyl-L-Ala-D-gamma-Glu-L-Lys-D-Ala-D-Ala)-diphospho-undecaprenol. UDPMurNAc(oyl-L-Ala-D-gamma-Glu-L-Lys-D-Ala-D-Ala) + di-trans,poly-cis-Undecaprenyl phosphate <=> UMP + MurAc(oyl-L-Ala-D-gamma-Glu-L-Lys-D-Ala-D-Ala)-diphospho-undecaprenol (R05629, EC 2.7.8.13). Catalysed by phospho-N-acetylmuramoyl-pentapeptide-transferase: mraY.
MurAc(oyl-L-Ala-D-gamma-Glu-L-Lys-D-Ala-D-Ala)-diphospho-undecaprenol <=> Undecaprenyl-diphospho-N-acetylmuramoyl-(N-acetylglucosamine)-L-alanyl-gamma-D-glutamyl-L-lysyl-D-alanyl-D-alanine. MurAc(oyl-L-Ala-D-gamma-Glu-L-Lys-D-Ala-D-Ala)-diphospho-undecaprenol + UDP-N-acetyl-alpha-D-glucosamine <=> Undecaprenyl-diphospho-N-acetylmuramoyl-(N-acetylglucosamine)-L-alanyl-gamma-D-glutamyl-L-lysyl-D-alanyl-D-alanine + UDP (R05662, EC 2.4.1.227). Catalysed by UDP-N-acetylglucosamine--N-acetylmuramyl-(pentapeptide) pyrophosphoryl-undecaprenol N-acetylglucosamine transferase: murG.
XTP <=> Xanthosine 5'-phosphate. XTP + H2O <=> Xanthosine 5'-phosphate + Diphosphate (R02720, EC 3.6.1.66). Catalysed by XTP/dITP diphosphohydrolase: M8233_03920.
Pantetheine <=> Pantetheine 4'-phosphate. ATP + Pantetheine <=> ADP + Pantetheine 4'-phosphate (R02971, EC 2.7.1.33). Catalysed by type I pantothenate kinase: coaA.
3-Mercaptolactate <=> Mercaptopyruvate. 3-Mercaptolactate + NAD+ <=> Mercaptopyruvate + NADH + H+ (R03104, EC 1.1.1.27). Catalysed by L-lactate dehydrogenase: M8233_10315.
UDP-N-acetylmuramoyl-L-alanine <=> UDP-N-acetylmuramate. ATP + UDP-N-acetylmuramate + L-Alanine <=> ADP + Orthophosphate + UDP-N-acetylmuramoyl-L-alanine (R03193, EC 6.3.2.8). Catalysed by UDP-N-acetylmuramate--alanine ligase: murC (M8233_06520).
O-Acetyl-L-homoserine <=> L-Cystathionine. O-Acetyl-L-homoserine + L-Cysteine <=> L-Cystathionine + Acetate (R03217, EC 2.5.1.48). Catalysed by cystathionine gamma-synthase: M8233_08415, M8233_10075.
4-Trimethylammoniobutanal <=> 4-Trimethylammoniobutanoate. 4-Trimethylammoniobutanal + NAD+ + H2O <=> 4-Trimethylammoniobutanoate + NADH + H+ (R03283, EC 1.2.1.3). Catalysed by aldehyde dehydrogenase (NAD+): M8233_00245.
3-Carboxy-cis,cis-muconate <=> 3,4-Dihydroxybenzoate. 3,4-Dihydroxybenzoate + Oxygen <=> 3-Carboxy-cis,cis-muconate (R01631, EC 1.13.11.3). Catalysed by protocatechuate 3,4-dioxygenase, alpha subunit: pcaG (M8233_09635); protocatechuate 3,4-dioxygenase, beta subunit: pcaH (M8233_09640).
Carbamate <=> Carbamoyl phosphate. ATP + Carbamate <=> ADP + Carbamoyl phosphate (R01395, EC 6.3.5.5). Catalysed by carbamoyl-phosphate synthase large subunit: carB; carbamoyl-phosphate synthase small subunit: carA.
D-Allose 6-phosphate <=> D-Allulose 6-phosphate (R09030, EC 5.3.1.6). Catalysed by ribose 5-phosphate isomerase B: M8233_04575.
Glutaminyl-tRNA <=> L-Glutamyl-tRNA(Gln). Glutaminyl-tRNA + L-Glutamate + Orthophosphate + ADP <=> L-Glutamyl-tRNA(Gln) + L-Glutamine + ATP + H2O (R03905, EC 6.3.5.7). Catalysed by aspartyl-tRNA(Asn)/glutamyl-tRNA(Gln) amidotransferase subunit A: gatA (M8233_02800); aspartyl-tRNA(Asn)/glutamyl-tRNA(Gln) amidotransferase subunit B: gatB (M8233_02805); aspartyl-tRNA(Asn)/glutamyl-tRNA(Gln) amidotransferase subunit C: gatC (M8233_02795).
3-Hydroxyisovaleryl-CoA <=> 3-Methylcrotonyl-CoA. 3-Hydroxyisovaleryl-CoA <=> 3-Methylcrotonyl-CoA + H2O (R04137, EC 4.2.1.17). Catalysed by enoyl-CoA hydratase: M8233_01220; 3-hydroxyacyl-CoA dehydrogenase / enoyl-CoA hydratase / 3-hydroxybutyryl-CoA epimerase: M8233_09860.
(2S,3S)-3-Hydroxy-2-methylbutanoyl-CoA <=> 2-Methylacetoacetyl-CoA. (2S,3S)-3-Hydroxy-2-methylbutanoyl-CoA + NAD+ <=> 2-Methylacetoacetyl-CoA + NADH + H+ (R04203, EC 1.1.1.35). Catalysed by 3-hydroxyacyl-CoA dehydrogenase / enoyl-CoA hydratase / 3-hydroxybutyryl-CoA epimerase: M8233_09860.
(2S,3S)-3-Hydroxy-2-methylbutanoyl-CoA <=> 2-Methylbut-2-enoyl-CoA. (2S,3S)-3-Hydroxy-2-methylbutanoyl-CoA <=> 2-Methylbut-2-enoyl-CoA + H2O (R04204, EC 4.2.1.17). Catalysed by enoyl-CoA hydratase: M8233_01220; 3-hydroxyacyl-CoA dehydrogenase / enoyl-CoA hydratase / 3-hydroxybutyryl-CoA epimerase: M8233_09860.
2-Methylbut-2-enoyl-CoA <=> (S)-2-Methylbutanoyl-CoA. (S)-2-Methylbutanoyl-CoA + Acceptor <=> 2-Methylbut-2-enoyl-CoA + Reduced acceptor (R03172, EC 1.3.8.5). Catalysed by short-chain 2-methylacyl-CoA dehydrogenase: M8233_03170.
Phenylpropanoate <=> cis-3-(Carboxy-ethyl)-3,5-cyclo-hexadiene-1,2-diol. Phenylpropanoate + Oxygen + NADH + H+ <=> cis-3-(Carboxy-ethyl)-3,5-cyclo-hexadiene-1,2-diol + NAD+ (R06782, EC 1.14.12.19). Catalysed by 3-phenylpropionate/trans-cinnamate dioxygenase ferredoxin reductase component: M8233_09575.
5-Hydroxyindoleacetaldehyde <=> 5-Hydroxyindoleacetate. 5-Hydroxyindoleacetaldehyde + NAD+ + H2O <=> 5-Hydroxyindoleacetate + H+ + NADH (R04903, EC 1.2.1.3). Catalysed by aldehyde dehydrogenase (NAD+): M8233_00245.
Se-Methyl-L-selenocysteine <=> Methaneselenol. Se-Methyl-L-selenocysteine + H2O <=> Pyruvate + Ammonia + Methaneselenol (R09366, EC 4.4.1.1). Catalysed by cystathionine gamma-lyase: M8233_10815.
L-Selenocysteine <=> L-Selenocystathionine. O-Phosphorylhomoserine + L-Selenocysteine <=> L-Selenocystathionine + Orthophosphate (R04944, EC 2.5.1.48). Catalysed by cystathionine gamma-synthase: M8233_08415, M8233_10075.
Selenohomocysteine <=> L-Selenomethionine. Selenohomocysteine + 5-Methyltetrahydropteroyltri-L-glutamate <=> L-Selenomethionine + Tetrahydropteroyltri-L-glutamate (R09365, EC 2.1.1.14). Catalysed by 5-methyltetrahydropteroyltriglutamate--homocysteine methyltransferase: M8233_10065.
L-Selenomethionine <=> Methaneselenol. L-Selenomethionine + H2O <=> Methaneselenol + Ammonia + 2-Oxobutanoate (R04770, EC 4.4.1.1). Catalysed by cystathionine gamma-lyase: M8233_10815.
L-Selenomethionine <=> Selenomethionyl-tRNA(Met). ATP + L-Selenomethionine + tRNA(Met) <=> AMP + Diphosphate + Selenomethionyl-tRNA(Met) (R04773, EC 6.1.1.10). Catalysed by methionyl-tRNA synthetase: metG (M8233_04025).
L-Selenocysteine <=> L-Selenocystathionine. O-Succinyl-L-homoserine + L-Selenocysteine <=> L-Selenocystathionine + Succinate (R04946, EC 2.5.1.48). Catalysed by cystathionine gamma-synthase: M8233_08415, M8233_10075.
trans-3-Chloroacrylic acid <=> trans-3-Chloroallyl aldehyde. trans-3-Chloroallyl aldehyde + H2O <=> trans-3-Chloroacrylic acid + 2 H+ (R05237, EC 1.2.1.3). Catalysed by aldehyde dehydrogenase (NAD+): M8233_00245.
trans-3-Chloroallyl aldehyde <=> trans-3-Chloro-2-propene-1-ol. trans-3-Chloro-2-propene-1-ol + NAD+ <=> trans-3-Chloroallyl aldehyde + NADH + H+ (R05233, EC 1.1.1.1). Catalysed by alcohol dehydrogenase, propanol-preferring: adhP.
cis-3-Chloroacrylic acid <=> cis-3-Chloroallyl aldehyde. cis-3-Chloroallyl aldehyde + H2O <=> cis-3-Chloroacrylic acid + 2 H+ (R05238, EC 1.2.1.3). Catalysed by aldehyde dehydrogenase (NAD+): M8233_00245.
cis-3-Chloroallyl aldehyde <=> cis-3-Chloro-2-propene-1-ol. cis-3-Chloro-2-propene-1-ol + NAD+ <=> cis-3-Chloroallyl aldehyde + NADH + H+ (R05234, EC 1.1.1.1). Catalysed by alcohol dehydrogenase, propanol-preferring: adhP.
Chloroacetic acid <=> Chloroacetaldehyde. Chloroacetaldehyde + NAD+ + H2O <=> Chloroacetic acid + NADH + H+ (R05286, EC 1.2.1.3). Catalysed by aldehyde dehydrogenase (NAD+): M8233_00245.
cis-2-Chloro-4-carboxymethylenebut-2-en-1,4-olide <=> 2-Chloromaleylacetate. cis-2-Chloro-4-carboxymethylenebut-2-en-1,4-olide + H2O <=> 2-Chloromaleylacetate (R05511, EC 3.1.1.45). Catalysed by carboxymethylenebutenolidase: M8233_00170.
L-Allothreonine <=> Glycine. L-Allothreonine <=> Glycine + Acetaldehyde (R06171, EC 4.1.2.48). Catalysed by threonine aldolase: M8233_00220.
(R)-Lipoate <=> Lipoyl-AMP. ATP + (R)-Lipoate <=> Diphosphate + Lipoyl-AMP (R07770, EC 6.3.1.20). Catalysed by lipoate---protein ligase: M8233_05515.
4-Fluoromuconolactone <=> 2-Maleylacetate. 4-Fluoromuconolactone + H2O <=> 2-Maleylacetate + Hydrofluoric acid (R08121, EC 3.1.1.45). Catalysed by carboxymethylenebutenolidase: M8233_00170.
(S)-2-Aminobutanoate <=> 2-Oxobutanoate. (S)-2-Aminobutanoate + 2-Oxoglutarate <=> 2-Oxobutanoate + L-Glutamate (R10991, EC 2.6.1.42). Catalysed by branched-chain amino acid aminotransferase: M8233_04035.
(R)-Lipoate <=> Enzyme N6-(lipoyl)lysine. ATP + (R)-Lipoate + [Lipoyl-carrier protein]-L-lysine <=> Protein N6-(lipoyl)lysine + AMP + Diphosphate (R11143, EC 6.3.1.20). Catalysed by lipoate---protein ligase: M8233_05515.
(R)-Lipoate <=> Lipoylprotein. ATP + (R)-Lipoate + Glycine cleavage system H <=> Lipoylprotein + AMP + Diphosphate (R12433, EC 6.3.1.20). Catalysed by lipoate---protein ligase: M8233_05515.
Dihydrolipoate <=> Dihydrolipoyl-AMP. ATP + Dihydrolipoate <=> Dihydrolipoyl-AMP + Diphosphate (R12434). Catalysed by lipoate---protein ligase: M8233_05515.
Acyl-[acyl-carrier protein] + Malonyl-[acyl-carrier protein] <=> 3-Oxoacyl-[acyl-carrier protein] + CO2 + Acyl-carrier protein (R02768, EC 2.3.1.179). Catalysed by 3-oxoacyl-[acyl-carrier-protein] synthase II: fabF.

Other genes on the map
atpB (M8233_03785): F-type H+-transporting ATPase subunit a [K02108]
M8233_03795: F0F1 ATP synthase subunit B [K02109]
atpA (M8233_03805): F0F1 ATP synthase subunit alpha [K02111; EC 7.1.2.2, 7.2.2.1]
atpD (M8233_03815): F0F1 ATP synthase subunit beta [K02112; EC 7.1.2.2, 7.2.2.1]
ctaD (M8233_05790): cytochrome c oxidase subunit I [K02274; EC 7.1.1.9]
coxB (M8233_05795): cytochrome c oxidase subunit II [K02275; EC 7.1.1.9]
M8233_05755: heme-copper oxidase subunit III [K02276; EC 7.1.1.9]
nagB (M8233_03985): glucosamine-6-phosphate deaminase [K02564; EC 3.5.99.6]
M8233_06555: penicillin-binding protein 2 [K03587; EC 3.4.16.4]
M8233_02280: FAD-dependent oxidoreductase [K03885; EC 1.6.5.9]
M8233_05760: cytochrome c [K03889; EC 7.1.1.8]
M8233_05765: Rieske (2Fe-2S) protein [K03890; EC 7.1.1.8]
M8233_05770: cytochrome bc complex cytochrome b subunit [K03891; EC 7.1.1.8]
M8233_00105: penicillin-binding transpeptidase domain-containing protein [K05364]
M8233_00315: D-alanyl-D-alanine carboxypeptidase [K07259; EC 3.4.16.4, 3.4.21.-]
M8233_08025: M15 family metallopeptidase [K07260; EC 3.4.17.14]
M8233_05785: cytochrome c oxidase subunit 4 [K27109; EC 7.1.1.9]

Modules complete in this genome
Lysine biosynthesis, DAP dehydrogenase pathway, aspartate => lysine (M00526)
Valine/isoleucine biosynthesis, pyruvate => valine / 2-oxobutanoate => isoleucine (M00019)
Serine biosynthesis, glycerate-3P => serine (M00020)
Cysteine biosynthesis, serine => cysteine (M00021)
Tetrahydrofolate biosynthesis, GTP => THF (M00126)
C10-C20 isoprenoid biosynthesis, bacteria (M00364)
C10-C20 isoprenoid biosynthesis, archaea (M00365)
Histidine biosynthesis, PRPP => histidine (M00026)
Ornithine biosynthesis, glutamate => ornithine (M00028)
Methionine degradation (M00035)
De novo purine biosynthesis, PRPP + glutamine => IMP (M00048)
Adenine ribonucleotide biosynthesis, IMP => ADP,ATP (M00049)
Guanine ribonucleotide biosynthesis, IMP => GDP,GTP (M00050)
Pyrimidine ribonucleotide biosynthesis, UMP => UDP/UTP,CDP/CTP (M00052)
Deoxyribonucleotide biosynthesis, ADP/GDP/CDP/UDP => dATP/dGTP/dCTP/dUTP (M00053)
beta-Oxidation, acyl-CoA synthesis (M00086)
Cysteine biosynthesis, homocysteine + serine => cysteine (M00338)
Histidine degradation, histidine => N-formiminoglutamate => glutamate (M00045)
Succinate dehydrogenase, prokaryotes (M00149)
Citrate cycle, first carbon oxidation, oxaloacetate => 2-oxoglutarate (M00010)
Citrate cycle, second carbon oxidation, 2-oxoglutarate => oxaloacetate (M00011)
Glyoxylate cycle (M00012)
Glycolysis, core module involving three-carbon compounds (M00002)
Gluconeogenesis, oxaloacetate => fructose-6P (M00003)
PRPP biosynthesis, ribose-5P => PRPP (M00005)
Glycolysis (Embden-Meyerhof pathway), glucose => pyruvate (M00001)
Pentose phosphate pathway, non-oxidative phase, fructose-6P => ribose-5P (M00007)
Citrate cycle (TCA cycle, Krebs cycle) (M00009)
Proline biosynthesis, glutamate => proline (M00015)
Lysine biosynthesis, succinyl-DAP pathway, aspartate => lysine (M00016)
Threonine biosynthesis, aspartate => homoserine => threonine (M00018)
Coenzyme A biosynthesis, pantothenate => CoA (M00120)
C5 isoprenoid biosynthesis, non-mevalonate pathway (M00096)
Cytochrome bc1 complex respiratory unit (M00151)
Cytochrome c oxidase, prokaryotes (M00155)
UDP-Glc biosynthesis, Glc => UDP-Glc (M00549)
Betaine biosynthesis, choline => betaine (M00555)
Glycine cleavage system (M00621)
Isoleucine biosynthesis, threonine => 2-oxobutanoate => isoleucine (M00570)
F-type ATPase, prokaryotes and chloroplasts (M00157)
Phosphate acetyltransferase-acetate kinase pathway, acetyl-CoA => acetate (M00579)
Leucine biosynthesis, 2-oxoisovalerate => 2-oxoisocaproate (M00432)
Pyruvate oxidation, pyruvate => acetyl-CoA (M00307)
beta-Oxidation (M00087)
Arginine biosynthesis, ornithine => arginine (M00844)
dTDP-L-Rha biosynthesis, Glc-1P => dTDP-L-Rha (M00793)
Lipoic acid biosynthesis, plants and bacteria, octanoyl-ACP => dihydrolipoyl-E2/H (M00881)
Pyrimidine deoxyribonucleotide biosynthesis, UDP => dTTP (M00938)
Proline degradation, proline => glutamate (M00970)
UDP-GlcNAc biosynthesis, prokaryotes, Fru-6P => UDP-GlcNAc (M00909)
Pyridoxal phosphate biosynthesis, R5P + glyceraldehyde-3P + glutamine => pyridoxal-P (M00916)
UDP-MurNAc biosynthesis, Fru-6P => UDP-MurNAc (M00995)
UDP-ManNAcA biosynthesis, UDP-GlcNAc => UDP-ManNAcA (M01014)
Methylcitrate cycle (M00982)
GDP-Man biosynthesis, Fru-6P => GDP-Man (M01000)

Related pathways
Glycolysis / Gluconeogenesis; Citrate cycle (TCA cycle); Pentose phosphate pathway; Pentose and glucuronate interconversions; Fructose and mannose metabolism; Galactose metabolism; Ascorbate and aldarate metabolism; Fatty acid biosynthesis; Fatty acid degradation; Ubiquinone and other terpenoid-quinone biosynthesis; Oxidative phosphorylation; Arginine biosynthesis; Purine metabolism; Pyrimidine metabolism; Alanine, aspartate and glutamate metabolism; Glycine, serine and threonine metabolism; Monobactam biosynthesis; Cysteine and methionine metabolism; Valine, leucine and isoleucine degradation; Valine, leucine and isoleucine biosynthesis; Lysine biosynthesis; Lysine degradation; Arginine and proline metabolism; Carbapenem biosynthesis; Histidine metabolism; Tyrosine metabolism; Phenylalanine metabolism; Chlorocyclohexane and chlorobenzene degradation; Benzoate degradation; Fluorobenzoate degradation; Tryptophan metabolism; Phenylalanine, tyrosine and tryptophan biosynthesis; Novobiocin biosynthesis; beta-Alanine metabolism; Taurine and hypotaurine metabolism; Selenocompound metabolism; D-Amino acid metabolism; Glutathione metabolism; Starch and sucrose metabolism; Other types of O-glycan biosynthesis; Mannose type O-glycan biosynthesis; Amino sugar and nucleotide sugar metabolism; Streptomycin biosynthesis; Polyketide sugar unit biosynthesis; Acarbose and validamycin biosynthesis; O-Antigen nucleotide sugar biosynthesis; O-Antigen repeat unit biosynthesis; Exopolysaccharide biosynthesis; Peptidoglycan biosynthesis; Teichoic acid biosynthesis; Glycerolipid metabolism; Inositol phosphate metabolism; Glycerophospholipid metabolism; alpha-Linolenic acid metabolism; Pyruvate metabolism; Toluene degradation; Chloroalkane and chloroalkene degradation; Naphthalene degradation; Aminobenzoate degradation; Glyoxylate and dicarboxylate metabolism; Propanoate metabolism; Styrene degradation; Butanoate metabolism; C5-Branched dibasic acid metabolism; One carbon pool by folate; Methane metabolism; Carbon fixation by Calvin cycle; Other carbon fixation pathways; Thiamine metabolism; Riboflavin metabolism; Vitamin B6 metabolism; Nicotinate and nicotinamide metabolism; Pantothenate and CoA biosynthesis; Biotin metabolism; Lipoic acid metabolism; Folate biosynthesis; Porphyrin metabolism; Terpenoid backbone biosynthesis; Pinene, camphor and geraniol degradation; Nitrogen metabolism; Sulfur metabolism; Caprolactam degradation; Biosynthesis of various antibiotics; Biosynthesis of unsaturated fatty acids
